One subsystem of AGORA2 Escherichia coli DEC13D, a genome-scale metabolic model of Escherichia coli DEC13D, version 2.01: 11 reactions and 23 genes.

reaction | equation | compartment | EC | gene rule | PMID
Alanyl Aminopeptidase (Cys-Gly) | L-cysteinylglycine + H2O → L-cysteine + Glycine | cytosol | 3.4.11.1, 3.4.11.2, 3.4.11.23, 3.4.13.-, 3.4.13.18 | (BE23_RS22125 or WP_001018194.1) or BE23_RS00840 or BE23_RS10510 or BE23_RS18025 or BE23_RS21630 or BE23_RS18555 or (BE23_RS09870 or WP_000133591.1) or (BE23_RS18555 or BE23_RS00630) | -
Gamma-Glutamylcysteine Synthetase | ATP + L-cysteine + L-glutamate → ADP + gamma-L-Glutamyl-L-cysteine + H+ + phosphate | cytosol | 6.3.2.2 | WP_001130618.1 or WP_000611804.1 or BE23_RS09200 | -
Glutathione Synthetase | ATP + gamma-L-Glutamyl-L-cysteine + Glycine → ADP + Reduced glutathione + H+ + phosphate | cytosol | 6.3.2.3 | BE23_RS07915 | -
Glutathione: 15-HPETE oxidoreductase | 15(S)-HPETE(1-) + 2 Reduced glutathione ⇌ Oxidized glutathione + H2O + (15S)-15-Hydroxy-5,8,11-cis-13-trans-eicosatetraenoate | cytosol | - | BE23_RS14445 or WP_001154183.1 | -
glutathione disulfide reductase | 2 Reduced glutathione + NADP+ ⇌ Oxidized glutathione + H+ + NADPH | cytosol | 1.8.1.7 | WP_000160808.1 or BE23_RS05240 | -
Glutathione Peroxidase | 2 Reduced glutathione + Hydrogen peroxide → Oxidized glutathione + 2 H2O | cytosol | 1.11.1.9 | (BE23_RS14445 or WP_001154183.1) or (BE23_RS14445 or WP_001154183.1) | -
5-Oxoproline Amidohydrolase (ATP-Hydrolysing) (Ir) | 5-oxoprolinate + ATP + 2 H2O → ADP + L-glutamate + H+ + phosphate | cytosol | 3.5.2.9 | WP_000105559.1 or BE23_RS07960 | -
(5-Glutamyl)-peptide:amino-acid 5-glutamyltransferase | L-3-Cyanoalanine + L-glutamate + H+ ⇌ gamma-Glutamyl-beta-cyanoalanine + H2O | cytosol | 2.3.2.2 | WP_000595084.1 or BE23_RS05490 | -
(5-Glutamyl)-peptide:amino-acid 5-glutamyltransferase | L-3-Cyanoalanine + L-glutamate + 2 H+ → gamma-Glutamyl-3-aminopropiononitrile + CO2 + H2O | cytosol | 2.3.2.2 | BE23_RS05490 or WP_000595084.1 | -
Gamma-glutamyltransferase | L-cysteinylglycine + L-glutamate → Reduced glutathione + H2O | cytosol | 2.3.2.2 | WP_000595084.1 or BE23_RS05490 | -
trypanothione:hydroperoxide oxidoreductase | N1,N8-Bis(glutathionyl)spermidine + Hydroperoxide ⇌ H2O + ROH + Trypanothione disulfide | cytosol | - | WP_001068682.1 | -

Subsystem: Glutathione metabolism